One subsystem of AGORA2 Pseudomonas putida NBRC 14164, a genome-scale metabolic model of Pseudomonas putida NBRC 14164, version 2.01: 18 reactions and 3 genes.
Reactions are grouped by the subsystem they have in other AGORA2 strains.

1. Hydrolysis of L-alanyl-L-aspartate, EC 3.4.11.23
   L-alanyl-L-aspartate + H2O <-> L-alanine + L-aspartate  (cytoplasm)
   Genes: map [PP4_RS21050] or map [PP4_RS20495] or PP4_RS21800 or pepN [PP4_RS19185]

2. Hydrolysis of L-alanyl-L-glutamine, EC 3.4.11.23
   L-alanyl-L-glutamine + H2O <-> L-alanine + L-glutamine  (cytoplasm)
   Genes: map [PP4_RS20495] or map [PP4_RS21050] or PP4_RS21800 or pepN [PP4_RS19185]

3. Hydrolysis of L-alanyl-L-glutamate, EC 3.4.11.23
   L-alanyl-L-glutamate + H2O <-> L-alanine + L-glutamate  (cytoplasm)
   Genes: map [PP4_RS20495] or map [PP4_RS21050] or PP4_RS21800 or pepN [PP4_RS19185]

4. Hydrolysis of L-alanylglycine, EC 3.4.11.23
   L-alanylglycine + H2O <-> L-alanine + Glycine  (cytoplasm)
   Genes: map [PP4_RS20495] or map [PP4_RS21050] or PP4_RS21800 or pepN [PP4_RS19185]

5. Hydrolysis of L-alanyl-L-histidine, EC 3.4.11.23
   L-alanyl-L-histidine + H2O <-> L-alanine + L-histidine  (cytoplasm)
   Genes: map [PP4_RS21050] or map [PP4_RS20495] or PP4_RS21800 or pepN [PP4_RS19185]

6. Hydrolysis of L-alanyl-L-leucine, EC 3.4.11.23
   L-alanyl-L-leucine + H2O <-> L-alanine + L-leucine  (cytoplasm)
   Genes: map [PP4_RS20495] or map [PP4_RS21050] or PP4_RS21800 or pepN [PP4_RS19185]

7. Hydrolysis of L-alanyl-L-threonine, EC 3.4.11.23
   L-alanyl-L-threonine + H2O <-> L-alanine + L-threonine  (cytoplasm)
   Genes: map [PP4_RS20495] or map [PP4_RS21050] or PP4_RS21800 or pepN [PP4_RS19185]

8. Hydrolysis of L-methionyl-L-alanine, EC 3.4.11.23
   H2O + L-methionyl-L-alanine <-> L-alanine + L-methionine  (cytoplasm)
   Genes: map [PP4_RS20495] or map [PP4_RS21050] or PP4_RS21800 or pepN [PP4_RS19185]

9. Hydrolysis of Glycyl-L-methionine, EC 3.4.11.23
   Glycyl-L-methionine + H2O <-> Glycine + L-methionine  (cytoplasm)
   Genes: map [PP4_RS20495] or map [PP4_RS21050] or PP4_RS21800 or pepN [PP4_RS19185]

10. Hydrolysis of Glycyl-L-asparagine, EC 3.4.11.23
   Glycyl-L-asparagine + H2O <-> L-asparagine + Glycine  (cytoplasm)
   Genes: map [PP4_RS20495] or map [PP4_RS21050] or PP4_RS21800 or pepN [PP4_RS19185]

11. Hydrolysis of Glycyl-L-aspartate, EC 3.4.11.23
   Glycyl-L-aspartate + H2O <-> L-aspartate + Glycine  (cytoplasm)
   Genes: map [PP4_RS21050] or map [PP4_RS20495] or PP4_RS21800 or pepN [PP4_RS19185]

12. Hydrolysis of Glycyl-L-glutamine, EC 3.4.11.23
   Glycyl-L-glutamine + H2O <-> L-glutamine + Glycine  (cytoplasm)
   Genes: map [PP4_RS20495] or map [PP4_RS21050] or PP4_RS21800 or pepN [PP4_RS19185]

13. Hydrolysis of Glycyl-L-glutamate, EC 3.4.11.23
   Glycyl-L-glutamate + H2O <-> L-glutamate + Glycine  (cytoplasm)
   Genes: map [PP4_RS21050] or map [PP4_RS20495] or PP4_RS21800 or pepN [PP4_RS19185]

14. Hydrolysis of Glycylleucine, EC 3.4.11.2
   Glycylleucine + H2O <-> Glycine + L-leucine  (cytoplasm)
   Genes: map [PP4_RS21050] or map [PP4_RS20495] or PP4_RS21800 or pepN [PP4_RS19185]

15. Hydrolysis of Glycylphenylalanine, EC 3.4.11.2
   Glycylphenylalanine + H2O <-> Glycine + L-phenylalanine  (cytoplasm)
   Genes: map [PP4_RS20495] or map [PP4_RS21050] or PP4_RS21800 or pepN [PP4_RS19185]

16. Hydrolysis of Prolylglycine, EC 3.4.13.18
   Glycylproline + H2O <-> Glycine + L-proline  (cytoplasm)
   Genes: map [PP4_RS20495] or map [PP4_RS21050] or PP4_RS21800 or pepN [PP4_RS19185]

17. Hydrolysis of Glycyl-L-tyrosine, EC 3.4.11.23
   Glycyl-L-tyrosine + H2O <-> Glycine + L-tyrosine  (cytoplasm)
   Genes: map [PP4_RS20495] or map [PP4_RS21050] or PP4_RS21800 or pepN [PP4_RS19185]

18. Gly-Cys aminopeptidase
   Gly-Cys + H2O -> L-cysteine + Glycine  (cytoplasm)
   Genes: map [PP4_RS21050] or map [PP4_RS20495] or PP4_RS21800 or pepN [PP4_RS19185]

Genes: map, PP4_RS21800, pepN

Subsystem: Peptide metabolism